Pyrimidine catabolism in an organism or community that the file does not name
Subsystem of SRR9220337.asm1 (Gibbons-Lab/2021_microbiome_course_data), a genome-scale metabolic model of an organism or community that the file does not name. It holds 5 reactions and 3 genes.
The model file names no subsystems; reactions are grouped by the subsystem or pathway that their identifiers have in BiGG, VMH, KEGG or MetaCyc, so a group may be only a fragment of its pathway.

- 5,6-dihydrouracil + H2O → N-Carbamoyl-beta-alanine + H+ in the cytosol. Dihydropyrimidinase (5,6-dihydrouracil) (EC 3.5.2.2), encoded by k141_687_10. Rhea 16121, 16122; KEGG R02269; MetaNetX MNXR97432.
- N-Carbamoyl-beta-alanine + H2O + 2 H+ → Beta-Alanine + CO2 + Ammonium in the cytosol. B-ureidopropionase (EC 3.5.1.6), no gene assigned. Rhea 11184, 11185; KEGG R00905; MetaNetX MNXR96347.
- 5,6-Dihydrothymine + H2O → 3-Ureidoisobutyrate + H+ in the cytosol. Dihydropyrimidinase (dihydrothymine) (EC 3.5.2.2), encoded by k141_687_10. Rhea 37335, 37336; MetaNetX MNXR97433.
- 5,6-dihydrouracil + NADP+ ⇌ H+ + NADPH + Uracil in the cytosol. Dihydrouracil dehydrogenase (NADP) (EC 1.3.1.2), encoded by k141_524_37 or (k141_289_55 and k141_524_37). Rhea 18093, 18094; KEGG R00978; MetaNetX MNXR97814.
- 5,6-Dihydrothymine + NADP+ ⇌ H+ + NADPH + Thymine in the cytosol. Dihydrothymin dehydrogenase (NADP) (EC 1.3.1.2), encoded by k141_524_37 or (k141_289_55 and k141_524_37). MetaNetX MNXR97815.